3α,7β,11α,17α,24α,28α-hexahydroxy-Lithocholate secondary bile acid biosynthesis (hdh operon) (SMP0690251)

Organism: Escherichia coli
Category: Metabolite Pathway / Metabolic
Propagated by homology from SMP0650396

Description:
The biosynthesis of ursocholic acid, a secondary bile acid, is closely associated with the enzymatic activities encoded by the hdh operon in Clostridium absonum. This operon includes two contiguous genes: hdhA, encoding the 7α-hydroxysteroid dehydrogenase (7α-HSDH), and hdhB, coding for the 7β-hydroxysteroid dehydrogenase (7β-HSDH). The process begins with the enzyme 7α-HSDH, which catalyzes the oxidation of cholic acid (CA) at the 7α-hydroxy position, converting it into a 7-keto intermediate. Subsequently, the 7β-HSDH reduces this keto intermediate, but in a stereoselective manner that introduces a 7β-hydroxy group, resulting in the formation of ursocholic acid. The operon appears to be co-regulated, facilitating a coordinated response to bile acids, with promoter and regulatory sequences identified upstream of hdhA and hdhB. The biosynthetic pathway mediated by this operon exemplifies a stereospecific transformation that alters the aromatic configuration of bile acids, enabling bacteria like C. absonum to produce functionally diverse secondary bile acids such as ursocholic acid, which play pivotal roles in host-microbiome interactions and possess potential therapeutic properties.